A KEGG organism pathway
Organism: Borreliella americana (Prokaryotes > Bacteria > Spirochaetota > Borreliella)
The steps and any description are KEGG's general ones. This genome's genes are matched to them by orthology.

Reaction sequence 1 (genes listed for only part of it):
1. D-Fructose 6-phosphate <=> D-Mannose 6-phosphate. D-Mannose 6-phosphate <=> D-Fructose 6-phosphate (R00772, EC 5.3.1.8). Catalysed by mannose-6-phosphate isomerase: manA (QIA01_01995).
2. D-Mannose 6-phosphate <=> D-Mannose 1-phosphate (R01818, EC 5.4.2.8). Catalysed by phosphomannomutase: QIA01_04205.
3. D-Mannose 1-phosphate => GDP-mannose. Reaction R00885. No gene is listed for this step.

Further reactions:
* UDP-N-acetyl-alpha-D-glucosamine => UDP-N-acetyl-3-(1-carboxyvinyl)-D-glucosamine. Phosphoenolpyruvate + UDP-N-acetyl-alpha-D-glucosamine <=> UDP-N-acetyl-3-(1-carboxyvinyl)-D-glucosamine + Orthophosphate (R00660, EC 2.5.1.7). Catalysed by UDP-N-acetylglucosamine 1-carboxyvinyltransferase: murA (QIA01_02355).
* UDP-N-acetyl-3-(1-carboxyvinyl)-D-glucosamine => UDP-N-acetylmuramate. UDP-N-acetylmuramate + NAD+ <=> UDP-N-acetyl-3-(1-carboxyvinyl)-D-glucosamine + NADH + H+ (R03191, EC 1.3.1.98). Catalysed by UDP-N-acetylmuramate dehydrogenase: murB (QIA01_02975).
* UDP-N-acetyl-3-(1-carboxyvinyl)-D-glucosamine => UDP-N-acetylmuramate. UDP-N-acetylmuramate + NADP+ <=> UDP-N-acetyl-3-(1-carboxyvinyl)-D-glucosamine + NADPH + H+ (R03192, EC 1.3.1.98). Catalysed by UDP-N-acetylmuramate dehydrogenase: murB.
* D-Glucose 1-phosphate => UDP-glucose. UTP + D-Glucose 1-phosphate <=> Diphosphate + UDP-glucose (R00289, EC 2.7.7.9). Catalysed by UTP--glucose-1-phosphate uridylyltransferase: QIA01_00015, QIA01_01020.
* UDP-glucuronate <=> UDP-D-galacturonate (R01385, EC 5.1.3.6). Catalysed by UDP-glucuronate 4-epimerase: QIA01_02190.
* alpha-D-Glucose 6-phosphate <=> D-Fructose 6-phosphate (R13199, EC 5.3.1.9). Catalysed by glucose-6-phosphate isomerase: QIA01_03675.

The pathway described above: Biosynthesis of nucleotide sugars - Borreliella americana
KEGG pathway bame01250
Class: Pathway map
